Streptomyces albus (jmcamza/biotech-strains-gems): Threonine and Lysine Metabolism
Organism: Streptomyces albus
12 reactions and 20 genes.
The model file names no subsystems; reactions are grouped by the subsystem or pathway that their identifiers have in BiGG, VMH, KEGG or MetaCyc, so a group may be only a fragment of its pathway.

1. Aspartate-semialdehyde dehydrogenase (ASAD), EC 1.2.1.11
   L-Aspartate 4-semialdehyde + NADP+ + Phosphate <=> 4-Phospho-L-aspartate + H+ + NADPH  (cytosol)
   Genes: WP_040250320.1 or WP_040253563.1

2. Aspartate kinase (ASPK), EC 2.7.2.4
   L-Aspartate + ATP <=> 4-Phospho-L-aspartate + ADP  (cytosol)
   Genes: WP_040250323.1

3. L-allo-threonine dehydrogenase (ATHRDHr), EC 1.1.1.381
   L-Allo-threonine + NADP+ <=> L-2-Amino-3-oxobutanoate + H+ + NADPH  (cytosol)
   Genes: WP_040249776.1 or WP_040250529.1

4. Dihydrodipicolinate synthase (DHDPS)
   L-Aspartate 4-semialdehyde + Pyruvate => 2,3-Dihydrodipicolinate + H+ + 2 H2O  (cytosol)
   Genes: WP_040247594.1 or WP_040253765.1 or WP_078845189.1

5. Dihydrodipicolinate reductase (NADPH) (DHDPRy), EC 1.3.1.26
   2,3-Dihydrodipicolinate + H+ + NADPH => NADP+ + 2,3,4,5-Tetrahydrodipicolinate  (cytosol)
   Genes: WP_040247607.1

6. Tetrahydrodipicolinate succinylase (THDPS), EC 2.3.1.117
   H2O + Succinyl-CoA + 2,3,4,5-Tetrahydrodipicolinate => CoA + N-Succinyl-2-L-amino-6-oxoheptanedioate  (cytosol)
   Genes: WP_040254646.1

7. Succinyldiaminopimelate transaminase (SDPTA), EC 2.6.1.17
   2-Oxoglutarate + N-Succinyl-LL-2,6-diaminoheptanedioate <=> L-Glutamate + N-Succinyl-2-L-amino-6-oxoheptanedioate  (cytosol)
   Genes: WP_040246283.1 or WP_040256647.1

8. Homoserine kinase (HSK), EC 2.7.1.39
   ATP + L-Homoserine => ADP + H+ + O-Phospho-L-homoserine  (cytosol)
   Genes: WP_040248330.1

9. Threonine synthase (THRS), EC 4.2.3.1
   H2O + O-Phospho-L-homoserine => Phosphate + L-Threonine  (cytosol)
   Genes: WP_040252158.1

10. Succinyl-diaminopimelate desuccinylase (SDPDS), EC 3.5.1.18
   H2O + N-Succinyl-LL-2,6-diaminoheptanedioate => LL-2,6-Diaminoheptanedioate + Succinate  (cytosol)
   Genes: WP_040246191.1 or WP_040248663.1

11. Diaminopimelate epimerase (DAPE), EC 5.1.1.7
   LL-2,6-Diaminoheptanedioate <=> Meso-2,6-Diaminoheptanedioate  (cytosol)
   Genes: WP_040247491.1

12. Diaminopimelate decarboxylase (DAPDC), EC 4.1.1.20
   Meso-2,6-Diaminoheptanedioate + H+ => CO2 + L-Lysine  (cytosol)
   Genes: WP_040248332.1 or WP_040255685.1 or WP_052482609.1